AGORA2 Acinetobacter baumannii Naval 13: Folate metabolism
Organism: Acinetobacter baumannii Naval 13
24 reactions and 21 genes.

1. 4-amino-4-deoxychorismate synthase, EC 2.6.1.85
   chorismate + L-glutamine -> 4-amino-4-deoxychorismate + L-glutamate  (cytosol)
   Genes: 903904.3.512_21.peg or 903904.3.680_22.peg
   MetaNetX MNXR30623

2. 4-aminobenzoate synthase, EC 4.1.3.38
   4-amino-4-deoxychorismate -> 4-Aminobenzoate + H+ + Pyruvate  (cytosol)
   Genes: 903904.3.342.peg
   MetaNetX MNXR467

3. dihydropteroate synthase, EC 2.5.1.15
   2-Amino-4-hydroxy-6-hydroxymethyl-7,8-dihydropteridine + 4-Aminobenzoate -> Dihydropteroate + H2O  (cytosol)
   Genes: ACINNAV13_RS08685
   MetaNetX MNXR1587

4. dihydrofolate synthase, EC 6.3.2.12
   ATP + Dihydropteroate + L-glutamate -> ADP + 7,8-Dihydrofolate + H+ + phosphate  (cytosol)
   Genes: 903904.3.2800_11_19.peg
   MetaNetX MNXR32670

5. dihydrofolate reductase, EC 1.5.1.3
   7,8-Dihydrofolate + NADP+ <-> Folate + NADPH  (cytosol)
   Genes: ACINNAV13_RS17640
   MetaNetX MNXR2269

6. Dihydrofolate Reductase, EC 1.5.1.3
   7,8-Dihydrofolate + H+ + NADPH <-> NADP+ + 5,6,7,8-Tetrahydrofolate  (cytosol)
   Genes: 903904.3.2609_12.peg
   Rhea 15012; KEGG R00939; MetaNetX MNXR97401

7. TetrahydrofolateL-glutamate gamma-ligase (ADP-forming), EC 6.3.2.17
   ATP + L-glutamate + 5,6,7,8-Tetrahydrofolate -> ADP + H+ + phosphate + Tetrahydrofolyl-[Glu](2)  (cytosol)
   Genes: 903904.3.2800_11_19.peg
   MetaNetX MNXR82872

8. dihydropteroate synthase, EC 2.5.1.15
   2-Amino-4-hydroxy-6-hydroxymethyl-7,8-dihydropteridine diphosphate + 4-Aminobenzoate -> Dihydropteroate + Diphosphate  (cytosol)
   Genes: 903904.3.776.peg or 903904.3.821.peg
   MetaNetX MNXR69004

9. Folylpolyglutamate Synthetase (10Fthf), EC 6.3.2.17
   10-Formyltetrahydrofolate + ATP + 4 L-glutamate -> 10-formyltetrahydrofolate-[Glu](5) + ADP + 3 H2O + H+ + phosphate  (cytosol)
   Genes: ACINNAV13_RS18610 and ACINNAV13_RS18610
   MetaNetX MNXR81305

10. alkaline phosphatase (Dihydroneopterin), EC 3.1.3.1
   7,8-dihydroneopterin 3-triphosphate(4-) + 3 H2O -> Dihydroneopterin + 2 H+ + 3 phosphate  (cytosol)
   Genes: ACINNAV13_RS17605
   MetaNetX MNXR603

11. dihydroneopterin aldolase, EC 4.1.2.25
   Dihydroneopterin -> 2-Amino-4-hydroxy-6-hydroxymethyl-7,8-dihydropteridine + glycolaldehyde  (cytosol)
   Genes: 903904.3.2006_7.peg
   MetaNetX MNXR1567

12. 2-amino-4-hydroxy-6-hydroxymethyldihydropteridine diphosphokinase, EC 2.7.6.3
   2-Amino-4-hydroxy-6-hydroxymethyl-7,8-dihydropteridine + ATP -> 2-Amino-4-hydroxy-6-hydroxymethyl-7,8-dihydropteridine diphosphate + AMP + H+  (cytosol)
   Genes: 903904.3.2005.peg or 903904.3.2466.peg
   MetaNetX MNXR55638

13. Meso-diaminopimelate D-dehydrogenase, EC 1.4.1.16
   meso-2,6-Diaminoheptanedioate + H2O + NADP+ <-> H+ + L-2-Amino-6-oxopimelate + NADPH + Ammonium  (cytosol)
   Genes: 903904.3.271.peg
   MetaNetX MNXR93769

14. Dihydroneopterin triphosphate pyrophosphatase, EC 3.6.1.-
   7,8-dihydroneopterin 3-triphosphate(4-) + H2O -> Dihydroneopterin monophosphate + H+ + Diphosphate  (cytosol)
   MetaNetX MNXR1717

15. Dihydroneopterin monophosphate dephosphorylase, EC 3.6.1.-
   Dihydroneopterin monophosphate + H2O -> Dihydroneopterin + phosphate  (cytosol)
   MetaNetX MNXR1716

16. 5-Formethyltetrahydrofolate Cyclo-Ligase, EC 6.3.3.2
   5-formyltetrahydrofolate(2-) + ATP -> ADP + 5,10-Methenyltetrahydrofolate + phosphate  (cytosol)
   Genes: ACINNAV13_RS23560
   Rhea 10491; KEGG R02301; MetaNetX MNXR99668

17. Methenyltetrahydrofolate Cyclohydrolase, EC 3.5.4.9
   H2O + 5,10-Methenyltetrahydrofolate <-> 10-Formyltetrahydrofolate + H+  (cytosol)
   Genes: ACINNAV13_RS08650 and ACINNAV13_RS08650
   Rhea 23703; KEGG R01655; MetaNetX MNXR101748

18. formyltetrahydrofolate deformylase, EC 3.5.1.10
   10-Formyltetrahydrofolate + H2O -> Formate + H+ + 5,6,7,8-Tetrahydrofolate  (cytosol)
   Genes: ACINNAV13_RS17670
   MetaNetX MNXR2317

19. Methylenetetrahydrofolate Dehydrogenase (NADP), EC 1.5.1.5
   5,10-Methylenetetrahydrofolate + NADP+ <-> 5,10-Methenyltetrahydrofolate + NADPH  (cytosol)
   Genes: ACINNAV13_RS08650 and ACINNAV13_RS08650
   Rhea 22815; KEGG R01220; MetaNetX MNXR101749

20. methylenetetrahydrofolate reductase NADPH2, EC 1.5.1.20
   5-Methyltetrahydrofolate + NADP+ <-> 2 H+ + 5,10-Methylenetetrahydrofolate + NADPH  (cytosol)
   Genes: ACINNAV13_RS15905 or ACINNAV13_RS07435
   MetaNetX MNXR3645

21. GTP 7, 8-8, 9-Dihydrolase, EC 3.5.4.16
   GTP + H2O -> Formamidopyrimidine nucleoside triphosphate  (cytosol)
   Genes: ACINNAV13_RS07295
   MetaNetX MNXR2834

22. Formamidopyrimidine Nucleoside Triphosphate 7, 8-8, 9-Dihydrolase, EC 3.5.4.16
   Formamidopyrimidine nucleoside triphosphate + H2O -> 2,5-Diaminopyrimidine nucleoside triphosphate + Formate + H+  (cytosol)
   Genes: ACINNAV13_RS07295
   MetaNetX MNXR85297

23. GTP 7, 8-8, 9-Dihydrolase, EC 3.5.4.16
   2,5-Diaminopyrimidine nucleoside triphosphate -> 2,5-Diamino-6-(5-triphosphoryl-3,4-trihydroxy-2-oxopentyl)- amino-4-oxopyrimidine  (cytosol)
   Genes: ACINNAV13_RS07295
   MetaNetX MNXR74388

24. 2-Amino-4-Hydroxy-6- (Erythro-1, 2, 3-Trihydroxypropyl) Dihydropteridine Triphosphate 7, 8-8, 9-Dihydrolase, EC 3.5.4.16
   7,8-dihydroneopterin 3-triphosphate(4-) + H2O -> 2,5-Diamino-6-(5-triphosphoryl-3,4-trihydroxy-2-oxopentyl)- amino-4-oxopyrimidine  (cytosol)
   Genes: ACINNAV13_RS07295
   MetaNetX MNXR74304